Lactobacillus helveticus strain LMG 22464 (Tjmoutinho/Lactobacillus): Atrazine degradation
Organism: Lactobacillus helveticus
4 reactions and 4 genes.
The model file names no subsystems; reactions are grouped by the subsystem or pathway that their identifiers have in BiGG, VMH, KEGG or MetaCyc, so a group may be only a fragment of its pathway.

- H2O + H+ + Cyromazine <-> NH3 + N-Cyclopropylammeline in the cytosol. rxn04779 (EC 3.5.4.-), encoded by 1587__SBML_DOT SBML_DOT__peg_._569.
- H2O + H+ + N-Cyclopropylammeline <-> NH3 + N-Cyclopropylammelide in the cytosol. rxn04780 (EC 3.5.4.-), encoded by 1587__SBML_DOT SBML_DOT__peg_._569.
- H2O + H+ + N-Cyclopropylammelide <-> Cyanuric acid + Cyclopropylamine in the cytosol. rxn04781 (EC 3.5.4.-), encoded by 1587__SBML_DOT SBML_DOT__peg_._569.
- H2O + Biuret <-> NH3 + Allophanate in the cytosol. biuret amidohydrolase (EC 3.5.1.84), encoded by 1587__SBML_DOT SBML_DOT__peg_._156 or 1587__SBML_DOT SBML_DOT__peg_._1617.